Cardiolipin Biosynthesis CL(18:0/22:6(4Z,7Z,10Z,13Z,16Z,19Z)/20:5(5Z,8Z,11Z,14Z,17Z)/18:4(6Z,9Z,12Z,15Z)) (SMP0213757)

Organism: Homo sapiens
Category: Metabolite Pathway / Metabolic

Summary:
Cardiolipin (CL) is an important component of the inner mitochondrial membrane where it constitutes about 20% of the total lipid composition. It is essential for the optimal function of numerous enzymes that are involved in mitochondrial energy metabolism (Wikipedia). Cardiolipin biosynthesis occurs mainly in the mitochondria, but there also exists an alternative synthesis route for CDP-diacylglycerol that takes place in the endoplasmic reticulum. This second route may supplement this pathway. All membrane-localized enzymes are coloured dark green in the image. First, dihydroxyacetone phosphate (or glycerone phosphate) from glycolysis is used by the cytosolic enzyme glycerol-3-phosphate dehydrogenase [NAD(+)] to synthesize sn-glycerol 3-phosphate. Second, the mitochondrial outer membrane enzyme glycerol-3-phosphate acyltransferase esterifies an acyl-group to the sn-1 position of sn-glycerol 3-phosphate to form 1-acyl-sn-glycerol 3-phosphate (lysophosphatidic acid or LPA). Third, the enzyme 1-acyl-sn-glycerol-3-phosphate acyltransferase converts LPA into phosphatidic acid (PA or 1,2-diacyl-sn-glycerol 3-phosphate) by esterifying an acyl-group to the sn-2 position of the glycerol backbone. PA is then transferred to the inner mitochondrial membrane to continue cardiolipin synthesis. Fourth, magnesium-dependent phosphatidate cytidylyltransferase catalyzes the conversion of PA into CDP-diacylglycerol. Fifth, CDP-diacylglycerol--glycerol-3-phosphate 3-phosphatidyltransferase synthesizes phosphatidylglycerophosphate (PGP). Sixth, phosphatidylglycerophosphatase and protein-tyrosine phosphatase dephosphorylates PGP to form phosphatidylglycerol (PG). Last, cardiolipin synthase catalyzes the synthesis of cardiolipin by transferring a phosphatidyl group from a second CDP-diacylglycerol to PG. It requires a divalent metal cation cofactor.

Reactions among these elements:
1. Dihydroxyacetone phosphate + NADH => Glycerol 3-phosphate + NAD; enzyme: Glycerol-3-phosphate dehydrogenase [NAD(+)], cytoplasmic (GPD1)
2. LysoPA(18:0/0:0) + Docosahexaenoyl-CoA => PA(18:0/22:6(4Z,7Z,10Z,13Z,16Z,19Z)) + Coenzyme A; enzyme: 1-Acyl-sn-glycerol-3-phosphate acyltransferase epsilon (AGPAT5)
3. Cytidine triphosphate + PA(18:0/22:6(4Z,7Z,10Z,13Z,16Z,19Z)) => Pyrophosphate + CDP-DG(18:0/22:6(4Z,7Z,10Z,13Z,16Z,19Z)); enzyme: Phosphatidate cytidylyltransferase 2 (CDS2)
4. CDP-DG(18:0/22:6(4Z,7Z,10Z,13Z,16Z,19Z)) + Glycerol 3-phosphate => PGP(18:0/22:6(4Z,7Z,10Z,13Z,16Z,19Z)) + Cytidine monophosphate; enzyme: CDP-diacylglycerol--glycerol-3-phosphate 3-phosphatidyltransferase, mitochondrial (PGS1)

Proteins:
Glycerol-3-phosphate dehydrogenase [NAD(+)], cytoplasmic (GPD1, P21695); 1-Acyl-sn-glycerol-3-phosphate acyltransferase epsilon (AGPAT5, Q9NUQ2); Phosphatidate cytidylyltransferase 2 (CDS2, O95674); CDP-diacylglycerol--glycerol-3-phosphate 3-phosphatidyltransferase, mitochondrial (PGS1, Q32NB8); Phosphatidylglycerophosphatase and protein-tyrosine phosphatase 1 (PTPMT1, Q8WUK0); Cardiolipin synthase (CRLS1, Q9UJA2); Glycerol-3-phosphate acyltransferase

Genes in the diagram:
GPAM

Metabolites:
CDP-DG(18:0/22:6(4Z,7Z,10Z,13Z,16Z,19Z)); Coenzyme A; Cytidine monophosphate; Cytidine triphosphate; Dihydroxyacetone phosphate; Docosahexaenoyl-CoA; Glycerol 3-phosphate; Heptadecanoyl-CoA; Hydrogen Ion; LysoPA(18:0/0:0); NAD; NADH; PA(18:0/22:6(4Z,7Z,10Z,13Z,16Z,19Z)); PG(16:0/16:0); PGP(18:0/22:6(4Z,7Z,10Z,13Z,16Z,19Z)); Phosphate; Pyrophosphate; Water

References:
PMID 16678169, PMID 21173190, PMID 22409430, PMID 18238778, PMID 16460752, PMID 24549054, PMID 7772607, PMID 14702039, PMID 17974005